Genome-scale model of Yarrowia lipolytica W29 (yhong075-sketch/iyali26_gem): Transport, ER membrane to lipid particle
Organism: Yarrowia lipolytica
24 reactions.

1. laurate transport, ER membrane-lipid particle
   laurate [endosomal membrane] ⇌ laurate [lipid particle]

2. myristate transport, ER membrane-lipid particle
   myristate [endosomal membrane] ⇌ myristate [lipid particle]

3. lignoceric acid transport, ER membrane-lipid particle
   lignoceric acid [endosomal membrane] ⇌ lignoceric acid [lipid particle]

4. cerotic acid transport, ER membrane-lipid particle
   cerotic acid [endosomal membrane] ⇌ cerotic acid [lipid particle]

5. episterol transport, ER membrane-lipid particle
   episterol [endosomal membrane] ⇌ episterol [lipid particle]

6. fecosterol transport, ER membrane-lipid particle
   fecosterol [endosomal membrane] ⇌ fecosterol [lipid particle]

7. lanosterol transport, ER membrane-lipid particle
   lanosterol [endosomal membrane] ⇌ lanosterol [lipid particle]

8. zymosterol transport, ER membrane-lipid particle
   zymosterol [endosomal membrane] ⇌ zymosterol [lipid particle]

9. ergosteryl palmitoleate transport, ER membrane-lipid particle
   ergosteryl palmitoleate [endosomal membrane] ⇌ ergosteryl palmitoleate [lipid particle]

10. ergosteryl oleate transport, ER membrane-lipid particle
   ergosteryl oleate [endosomal membrane] ⇌ ergosteryl oleate [lipid particle]

11. episteryl palmitoleate transport, ER membrane-lipid particle
   episteryl palmitoleate [endosomal membrane] ⇌ episteryl palmitoleate [lipid particle]

12. episteryl oleate transport, ER membrane-lipid particle
   episteryl oleate [endosomal membrane] ⇌ episteryl oleate [lipid particle]

13. fecosteryl palmitoleate transport, ER membrane-lipid particle
   fecosteryl palmitoleate [endosomal membrane] ⇌ fecosteryl palmitoleate [lipid particle]

14. fecosteryl oleate transport, ER membrane-lipid particle
   fecosteryl oleate [endosomal membrane] ⇌ fecosteryl oleate [lipid particle]

15. lanosteryl palmitoleate transport, ER membrane-lipid particle
   lanosteryl palmitoleate [endosomal membrane] ⇌ lanosteryl palmitoleate [lipid particle]

16. lanosteryl oleate transport, ER membrane-lipid particle
   lanosteryl oleate [endosomal membrane] ⇌ lanosteryl oleate [lipid particle]

17. zymosteryl palmitoleate transport, ER membrane-lipid particle
   zymosteryl palmitoleate [endosomal membrane] ⇌ zymosteryl palmitoleate [lipid particle]

18. zymosteryl oleate transport, ER membrane-lipid particle
   zymosteryl oleate [endosomal membrane] ⇌ zymosteryl oleate [lipid particle]

19. TAG transport, ER membrane-lipid particle
   triglyceride [endosomal membrane] ⇌ triglyceride [lipid particle]

20. phosphatidylcholine transport, ER membrane-lipid particle
   phosphatidylcholine [endosomal membrane] ⇌ phosphatidylcholine [lipid particle]

21. phosphatidylethanolamine transport, ER membrane-lipid particle
   phosphatidylethanolamine [endosomal membrane] ⇌ phosphatidylethanolamine [lipid particle]

22. 1-acylglycerophosphocholine transport, ER membrane-lipid particle
   1-acylglycerophosphocholine [endosomal membrane] ⇌ 1-acylglycerophosphocholine [lipid particle]

23. 1-acylglycerophosphoethanolamine transport, ER membrane-lipid particle
   1-acylglycerophosphoethanolamine [endosomal membrane] ⇌ 1-acylglycerophosphoethanolamine [lipid particle]

24. phosphatidate transport, lipid particle-ER membrane
   phosphatidate [lipid particle] ⇌ phosphatidate [endosomal membrane]